D-Alanine metabolism in Streptococcus suis (strain JS14)
Subsystem of Path2Models BMID000000142528, a genome-scale metabolic model of Streptococcus suis (strain JS14). It holds 3 reactions and 4 genes.
The model assigns no subsystems; reactions are grouped by the KEGG pathway of their KEGG reaction, so a group may be only a fragment of its pathway. Arrows are two-way because the pipeline did not curate directions.

1. D-alanine:D-alanine ligase (ADP-forming), EC 6.3.2.4
   H(+) + D-alanyl-D-alanine + ADP + phosphate <=> 2 D-alanine zwitterion + ATP  (intracellular)
   Genes: SSUJS14_1314

2. alanine racemase, EC 5.1.1.1
   D-alanine zwitterion <=> L-alanine zwitterion  (intracellular)
   Genes: SSUJS14_1774

3. D-Alanine:poly(ribitol phosphate) ligase (AMP-forming), EC 6.1.1.13
   H(+) + diphosphate(3-) + AMP + O-D-alanyl-poly(ribitol phosphate) <=> D-alanine zwitterion + poly(ribitol phosphate) + ATP  (intracellular)
   Genes: SSUJS14_0729 or SSUJS14_0731

Genes: SSUJS14_1314, SSUJS14_1774, SSUJS14_0729, SSUJS14_0731